miBC2022_Anaerocaecibacter_muris_CLA_AA_M11-draft (thh32/MiMiC2): fatty acid alpha-oxidation I (plants)
Organism: an organism or community that the file does not name
25 reactions and 1 gene.

1. 2,5-dioxopentanoate:NADP+ 5-oxidoreductase (rxn00196_c0), EC 1.2.1.3, 1.1.1.70
   H2O + NADP + 2,5-Dioxopentanoate ⇌ 2 H+ + 2-Oxoglutarate + NADPH  (cytosol)
   Genes: NODE_2_length_399085_cov_448.486211_332784_331486

2. Acetaldehyde:NAD+ oxidoreductase (rxn00506_c0), EC 1.2.1.3, 1.1.1.70
   H2O + NAD + Acetaldehyde → 2 H+ + NADH + Acetate  (cytosol)
   Genes: NODE_2_length_399085_cov_448.486211_332784_331486

3. 3-aminopropanal:NAD+ oxidoreductase (rxn00653_c0), EC 1.2.1.3, 1.1.1.70
   2 H+ + NADH + beta-Alanine ⇌ H2O + NAD + 3-Aminopropanal  (cytosol)
   Genes: NODE_2_length_399085_cov_448.486211_332784_331486

4. D-Glyceraldehyde:NAD+ oxidoreductase (rxn01286_c0), EC 1.2.1.3, 1.1.1.70
   H2O + NAD + D-Glyceraldehyde → 2 H+ + NADH + Glycerate  (cytosol)
   Genes: NODE_2_length_399085_cov_448.486211_332784_331486

5. 4-Aminobutyraldehyde:NAD+ oxidoreductase (rxn01459_c0), EC 1.2.1.3, 1.1.1.70
   H2O + NADP + 4-Aminobutanal → 2 H+ + NADPH + GABA  (cytosol)
   Genes: NODE_2_length_399085_cov_448.486211_332784_331486

6. 4-aminobutanal:NAD+ 1-oxidoreductase (rxn01851_c0), EC 1.2.1.3, 1.1.1.70
   H2O + NAD + 4-Aminobutanal → 2 H+ + NADH + GABA  (cytosol)
   Genes: NODE_2_length_399085_cov_448.486211_332784_331486

7. Indole-3-acetaldehyde:NAD+ oxidoreductase (rxn01937_c0), EC 1.2.1.3, 1.1.1.70
   H2O + NAD + Indoleacetaldehyde ⇌ 2 H+ + NADH + Indoleacetate  (cytosol)
   Genes: NODE_2_length_399085_cov_448.486211_332784_331486

8. 2-Propyn-1-al:NAD+ oxidoreductase (rxn02106_c0), EC 1.2.1.3, 1.1.1.70
   H2O + NAD + 2-Propyn-1-al ⇌ 2 H+ + NADH + Propynoate  (cytosol)
   Genes: NODE_2_length_399085_cov_448.486211_332784_331486

9. D-Glucuronolactone:NAD+ oxidoreductase (rxn02122_c0), EC 1.2.1.3, 1.1.1.70
   2 H2O + NAD + Glucurone → 3 H+ + NADH + D-Glucarate  (cytosol)
   Genes: NODE_2_length_399085_cov_448.486211_332784_331486

10. 4-Trimethylammoniobutanal:NAD+ 1-oxidoreductase (rxn02350_c0), EC 1.2.1.3, 1.1.1.70
   H2O + NAD + 4-Trimethylammoniobutanal ⇌ 2 H+ + NADH + gamma-butyrobetaine  (cytosol)
   Genes: NODE_2_length_399085_cov_448.486211_332784_331486

11. 3,4-Dihydroxyphenylacetaldehyde:NAD+ oxidoreductase (rxn02364_c0), EC 1.2.1.3, 1.1.1.70
   H2O + NAD + Protocatechuatealdehyde ⇌ 2 H+ + NADH + Homoprotocatechuate  (cytosol)
   Genes: NODE_2_length_399085_cov_448.486211_332784_331486

12. (S)-Methylmalonate semialdehyde:NAD+ oxidoreductase (rxn02729_c0), EC 1.2.1.3, 1.1.1.70
   H2O + NAD + 3-Oxo-2-methylpropanoate ⇌ 2 H+ + NADH + Methylmalonate  (cytosol)
   Genes: NODE_2_length_399085_cov_448.486211_332784_331486

13. Imidazole acetaldehyde:NAD+ oxidoreductase (rxn02853_c0), EC 1.2.1.3, 1.1.1.70
   H2O + NAD + Imidazole acetaldehyde ⇌ 2 H+ + NADH + 4-Imidazoleacetate  (cytosol)
   Genes: NODE_2_length_399085_cov_448.486211_332784_331486

14. 3alpha,7alpha-Dihydroxy-5beta-cholestan-26-al:NAD+ oxidoreductase (rxn03106_c0), EC 1.2.1.3, 1.1.1.70
   H2O + NAD + 3alpha,7alpha-Dihydroxy-5beta-cholestan-26-al ⇌ 2 H+ + NADH + 3alpha,7alpha-Dihydroxy-5beta-cholestanate  (cytosol)
   Genes: NODE_2_length_399085_cov_448.486211_332784_331486

15. 3,4-Dihydroxymandelaldehyde:NAD+ oxidoreductase (rxn03335_c0), EC 1.2.1.3, 1.1.1.70
   H2O + NAD + 3,4-Dihydroxymandelaldehyde ⇌ 2 H+ + NADH + Dihydroxymandelic acid  (cytosol)
   Genes: NODE_2_length_399085_cov_448.486211_332784_331486

16. 3-Methoxy-4-hydroxyphenylglycolaldehyde:NAD+ oxidoreductase (rxn03343_c0), EC 1.2.1.3, 1.1.1.70
   H2O + NAD + 3-Methoxy-4-hydroxyphenylglycolaldehyde ⇌ 2 H+ + NADH + Vanillylmandelic acid  (cytosol)
   Genes: NODE_2_length_399085_cov_448.486211_332784_331486

17. 5-Hydroxyindoleacetaldehyde:NAD+ oxidoreductase (rxn03354_c0), EC 1.2.1.3, 1.1.1.70
   H2O + NAD + 5-Hydroxyindoleacetaldehyde ⇌ 2 H+ + NADH + 5-Hydroxyindoleacetate  (cytosol)
   Genes: NODE_2_length_399085_cov_448.486211_332784_331486

18. N4-Acetylaminobutanal:NAD+ oxidoreductase (rxn03423_c0), EC 1.2.1.3, 1.1.1.70
   H2O + NAD + N4-Acetylaminobutanal ⇌ 2 H+ + NADH + 4-Acetamidobutanoate  (cytosol)
   Genes: NODE_2_length_399085_cov_448.486211_332784_331486

19. Chloroacetaldehyde:NAD+ oxidoreductase (rxn03598_c0), EC 1.2.1.3, 1.1.1.70
   H2O + NAD + 2-Chloroethanal ⇌ 2 H+ + NADH + Chloroacetic acid  (cytosol)
   Genes: NODE_2_length_399085_cov_448.486211_332784_331486

20. Aldehyde:NAD+ oxidoreductase (rxn04234_c0), EC 1.2.1.3, 1.1.1.70
   H2O + NAD + Perillaldehyde ⇌ 2 H+ + NADH + Perillic acid  (cytosol)
   Genes: NODE_2_length_399085_cov_448.486211_332784_331486

21. 1-octanal dehydrogenase (NAD+) (rxn09975_c0), EC 1.2.1.3, 1.1.1.70
   H2O + NAD + octanal ⇌ 2 H+ + NADH + octanoate  (cytosol)
   Genes: NODE_2_length_399085_cov_448.486211_332784_331486

22. fatty aldehyde dehydrogenase (rxn19124_c0), EC 1.2.1.3, 1.1.1.70
   H2O + NAD + 1-Octanal ⇌ 2 H+ + NADH + octanoate  (cytosol)
   Genes: NODE_2_length_399085_cov_448.486211_332784_331486

23. aldehyde dehydrogenase, putative / antiquitin, putative (rxn31363_c0), EC 1.2.1.3, 1.1.1.70
   H2O + NADP + Acetaldehyde → 2 H+ + NADPH + Acetate  (cytosol)
   Genes: NODE_2_length_399085_cov_448.486211_332784_331486

24. 3-Butyn-1-al:NAD+ oxidoreductase (rxn33160_c0), EC 1.2.1.3, 1.1.1.70
   H2O + NAD + 3-Butyn-1-al ⇌ 2 H+ + NADH + 3-Butynoate  (cytosol)
   Genes: NODE_2_length_399085_cov_448.486211_332784_331486

25. ALDEHYDE DEHYDROGENASE (rxn38862_c0), EC 1.2.1.3, 1.1.1.70
   H2O + NAD + 2-Oxopropanal → Pyruvate + 2 H+ + NADH  (cytosol)
   Genes: NODE_2_length_399085_cov_448.486211_332784_331486